A KEGG organism pathway
Organism: Klebsiella sp. M5al (Prokaryotes > Bacteria > Enterobacteria > Klebsiella)
The steps and any description are KEGG's general ones. This genome's genes are matched to them by orthology.
Only part of this genome's gene assignments is listed here.

Reaction sequence 1
1) L-Methionine => S-Adenosyl-L-methionine. Orthophosphate + Diphosphate + S-Adenosyl-L-methionine <=> ATP + L-Methionine + H2O (R00177, EC 2.5.1.6). Catalysed by S-adenosylmethionine synthetase: BWI76_24050.
2) S-Adenosyl-L-methionine => S-Adenosyl-L-homocysteine. S-Adenosyl-L-methionine + DNA cytosine <=> S-Adenosyl-L-homocysteine + 5-Methylcytosine in DNA (R04858, EC 2.1.1.37). Catalysed by DNA (cytosine-5)-methyltransferase 1: BWI76_12135, BWI76_18420.
3) S-Adenosyl-L-homocysteine => L-Homocysteine. S-Adenosyl-L-homocysteine + H2O <=> Adenosine + L-Homocysteine (R00192, EC 3.13.2.1). Catalysed by adenosylhomocysteinase: BWI76_18745.
4) L-Serine + L-Homocysteine => L-Cystathionine. L-Serine + L-Homocysteine <=> L-Cystathionine + H2O (R01290, EC 4.2.1.22). Catalysed by cystathionine beta-synthase: BWI76_24205.

Reaction sequence 2
1) Choline => Betaine aldehyde. Choline + Acceptor <=> Betaine aldehyde + Reduced acceptor (R01025, EC 1.1.99.1). Catalysed by choline dehydrogenase: BWI76_07610.
2) Betaine aldehyde => Betaine. Betaine aldehyde + NAD+ + H2O <=> Betaine + NADH + 2 H+ (R02565, EC 1.2.1.8). Catalysed by betaine-aldehyde dehydrogenase: BWI76_07615. Alternatively: Betaine aldehyde + NADP+ + H2O <=> Betaine + NADPH + 2 H+ (R02566, EC 1.2.1.8). Catalysed by betaine-aldehyde dehydrogenase: BWI76_07615.

Reaction sequence 3 (genes listed for only part of it)
1) Tetrahydrofolate <=> 5,10-Methylenetetrahydrofolate. 5,10-Methylenetetrahydrofolate + Glycine + H2O <=> Tetrahydrofolate + L-Serine (R00945, EC 2.1.2.1). Catalysed by glycine hydroxymethyltransferase: BWI76_21225.
2) 5,10-Methylenetetrahydrofolate <=> 5,10-Methenyltetrahydrofolate. 5,10-Methylenetetrahydrofolate + NADP+ <=> 5,10-Methenyltetrahydrofolate + NADPH (R01220, EC 1.5.1.5). Catalysed by methylenetetrahydrofolate dehydrogenase (NADP+) / methenyltetrahydrofolate cyclohydrolase: BWI76_07100.
3) 5,10-Methenyltetrahydrofolate <=> 10-Formyltetrahydrofolate. 5,10-Methenyltetrahydrofolate + H2O <=> 10-Formyltetrahydrofolate + H+ (R01655, EC 3.5.4.9). Catalysed by methylenetetrahydrofolate dehydrogenase (NADP+) / methenyltetrahydrofolate cyclohydrolase: BWI76_07100.
4) 10-Formyltetrahydrofolate <=> Tetrahydrofolate. Reaction R00943.

Further reactions
  L-Cystathionine => L-Cysteine. L-Cystathionine + H2O <=> L-Cysteine + Ammonia + 2-Oxobutanoate (R01001, EC 4.4.1.1). Catalysed by cystathionine gamma-lyase: BWI76_16730, BWI76_24210.
  5-Methyltetrahydrofolate <=> Tetrahydrofolate. 5-Methyltetrahydrofolate + L-Homocysteine <=> Tetrahydrofolate + L-Methionine (R00946, EC 2.1.1.13). Catalysed by 5-methyltetrahydrofolate--homocysteine methyltransferase: BWI76_01685.
  Tetrahydrofolate <=> 5,10-Methylenetetrahydrofolate. [Protein]-S8-aminomethyldihydrolipoyllysine + Tetrahydrofolate <=> Dihydrolipoylprotein + 5,10-Methylenetetrahydrofolate + Ammonia (R04125, EC 2.1.2.10). Catalysed by glycine cleavage system T protein (aminomethyltransferase): BWI76_23880.
  5,10-Methylenetetrahydrofolate <=> Dihydrofolate. dUMP + 5,10-Methylenetetrahydrofolate <=> Dihydrofolate + dTMP (R02101, EC 2.1.1.45). Catalysed by thymidylate synthase: BWI76_14320.
  Dihydrofolate <=> Tetrahydrofolate. Tetrahydrofolate + NAD+ <=> Dihydrofolate + NADH + H+ (R00936, EC 1.5.1.3). Catalysed by dihydrofolate reductase: folA (BWI76_04505); dihydromonapterin reductase / dihydrofolate reductase: BWI76_16230.
  Dihydrofolate <=> Tetrahydrofolate. Tetrahydrofolate + NADP+ <=> Dihydrofolate + NADPH + H+ (R00939, EC 1.5.1.3). Catalysed by dihydrofolate reductase: folA; dihydromonapterin reductase / dihydrofolate reductase: BWI76_16230.
  5,10-Methylenetetrahydrofolate => 5-Methyltetrahydrofolate. 5-Methyltetrahydrofolate + NAD+ <=> 5,10-Methylenetetrahydrofolate + NADH + H+ (R07168, EC 1.5.1.54). Catalysed by methylenetetrahydrofolate reductase (NADH): BWI76_00805.
  5,10-Methenyltetrahydrofolate => Folinic acid. Folinic acid <=> 5,10-Methenyltetrahydrofolate + H2O (R02300, EC 2.1.2.10). Catalysed by glycine cleavage system T protein (aminomethyltransferase): BWI76_23880.
  Folinic acid => 5,10-Methenyltetrahydrofolate. ATP + Folinic acid + H+ <=> ADP + Orthophosphate + 5,10-Methenyltetrahydrofolate (R02301, EC 6.3.3.2). Catalysed by 5-formyltetrahydrofolate cyclo-ligase: BWI76_23915.
  5,10-Methenyltetrahydrofolate => Tetrahydrofolate. 5'-Phosphoribosylglycinamide + 5,10-Methenyltetrahydrofolate + H2O <=> 5'-Phosphoribosyl-N-formylglycinamide + Tetrahydrofolate (R04326, EC 2.1.2.2). Catalysed by phosphoribosylglycinamide formyltransferase 1: BWI76_20970.
  10-Formyltetrahydrofolate => Tetrahydrofolate. 10-Formyltetrahydrofolate + H2O <=> Formate + Tetrahydrofolate (R00944, EC 3.5.1.10). Catalysed by formyltetrahydrofolate deformylase: BWI76_17290.
  10-Formyltetrahydrofolate <=> Tetrahydrofolate. 10-Formyltetrahydrofolate + 5'-Phosphoribosylglycinamide <=> Tetrahydrofolate + 5'-Phosphoribosyl-N-formylglycinamide (R04325, EC 2.1.2.2). Catalysed by phosphoribosylglycinamide formyltransferase 1: BWI76_20970.
  10-Formyltetrahydrofolate <=> Tetrahydrofolate. 10-Formyltetrahydrofolate + 1-(5'-Phosphoribosyl)-5-amino-4-imidazolecarboxamide <=> Tetrahydrofolate + 1-(5'-Phosphoribosyl)-5-formamido-4-imidazolecarboxamide (R04560, EC 2.1.2.3). Catalysed by phosphoribosylaminoimidazolecarboxamide formyltransferase / IMP cyclohydrolase: BWI76_01615.
  L-Homocysteine => L-Methionine. S-Methyl-L-methionine + L-Homocysteine <=> 2 L-Methionine (R11063, EC 2.1.1.10). Catalysed by homocysteine S-methyltransferase: BWI76_06030.
  Folate => Tetrahydrofolate. Tetrahydrofolate + 2 NAD+ <=> Folate + 2 NADH + 2 H+ (R00937, EC 1.5.1.3). Catalysed by dihydrofolate reductase: folA.
  Folate => Tetrahydrofolate. Tetrahydrofolate + 2 NADP+ <=> Folate + 2 NADPH + 2 H+ (R00940, EC 1.5.1.3). Catalysed by dihydrofolate reductase: folA.
  Folate <=> Dihydrofolate. Dihydrofolate + NAD+ <=> Folate + NADH + H+ (R02235, EC 1.5.1.3). Catalysed by dihydrofolate reductase: folA.
  Folate <=> Dihydrofolate. Dihydrofolate + NADP+ <=> Folate + NADPH + H+ (R02236, EC 1.5.1.3). Catalysed by dihydrofolate reductase: folA.

Other genes on the map
  BWI76_23870: glycine dehydrogenase (aminomethyl-transferring) [K00281; EC 1.4.4.2]
  BWI76_04890: dihydrolipoyl dehydrogenase [K00382; EC 1.8.1.4]
  BWI76_14145: dihydrolipoyl dehydrogenase [K00382; EC 1.8.1.4]

The pathway described above: One carbon pool by folate - Klebsiella sp. M5al
KEGG pathway klm00670
Class: Metabolism > Metabolism of cofactors and vitamins

Modules complete in this genome
  Tetrahydrofolate biosynthesis, GTP => THF (M00126)
  Methionine degradation (M00035)
  Cysteine biosynthesis, homocysteine + serine => cysteine (M00338)
  Betaine biosynthesis, choline => betaine (M00555)
  Glycine cleavage system (M00621)
